One subsystem of 698950.3 (emmamglass/Gardnerella_Pangenome), a genome-scale metabolic model of Gardnerella vaginalis 284V: 36 reactions and 6 genes.
The model file names no subsystems; reactions are grouped by the subsystem or pathway that their identifiers have in BiGG, VMH, KEGG or MetaCyc, so a group may be only a fragment of its pathway.
Gene identifiers with a prefix, such as gvh:HMPREF9231_0834, appear to be sequence matches in KEGG and can belong to other species.

- ATP + CoA + Palmitate → PPi + AMP + H+ + Palmitoyl-CoA in the cytosol. Acyl-Coenzyme A Ligase (EC 6.2.1.3), encoded by gvh:HMPREF9231_0834 or gvg:HMPREF0421_20805 or gvh:HMPREF9231_0620.
- D-3-Hydroxydodecanoyl-[acp] + NADP ⇌ 3-oxododecanoyl-acp + NADPH in the cytosol. 3-Oxo-Dodecanoyl-[Acyl-Carrier Protein] Reductase (EC 1.1.1.100, 2.3.1.85, 2.3.1.86), encoded by gvg:HMPREF0421_21228 or gvh:HMPREF9231_0565.
- Decanoyl-ACP + Malonyl-acyl-carrierprotein- ⇌ CO2 + 3-oxododecanoyl-acp + ACP in the cytosol. 3-oxo-dodecanoyl-[acyl-carrier protein] synthase (EC 2.3.1.179, 2.3.1.180, 2.3.1.41), encoded by gvg:HMPREF0421_21228.
- Myristoyl-ACP + Malonyl-acyl-carrierprotein- ⇌ 3-oxohexadecanoyl-acp + ACP + CO2 in the cytosol. 3-oxoacyl-[acyl-carrier-protein] synthase (EC 2.3.1.179, 2.3.1.180, 2.3.1.41), encoded by gvg:HMPREF0421_21228.
- R-3-hydroxypalmitoyl-acyl-carrierprotein- + NADP + 2 H+ ⇌ NADPH + 3-oxohexadecanoyl-acp in the cytosol. (3R)-3-Hydroxypalmitoyl-[acyl-carrier-protein]:NADP+ oxidoreductase (EC 1.1.1.100, 2.3.1.85, 2.3.1.86), encoded by gvg:HMPREF0421_21228 or gvh:HMPREF9231_0565.
- Acetyl-ACP + Malonyl-acyl-carrierprotein- ⇌ Acetoacetyl-ACP + CO2 + ACP in the cytosol. Acetoacetyl-[Acyl-Carrier Protein] Synthase (EC 2.3.1.179, 2.3.1.180, 2.3.1.41), encoded by gvg:HMPREF0421_21228.
- (R)-3-Hydroxybutanoyl-[acyl-carrier protein] + NADP ⇌ NADPH + Acetoacetyl-ACP in the cytosol. (3R)-3-Hydroxybutanoyl-[acyl-carrier protein]:NADP+ oxidoreductase (EC 1.1.1.100, 2.3.1.85, 2.3.1.86), encoded by gvg:HMPREF0421_21228 or gvh:HMPREF9231_0565.
- hexadecanoyl-acp + H+ + Malonyl-acyl-carrierprotein- ⇌ 3-Oxostearoyl-[acp] + CO2 + ACP in the cytosol. 3-Oxoacyl-[Acyl-Carrier-Protein] Synthase Homolog (EC 2.3.1.-, 2.3.1.179, 2.3.1.41), encoded by gvg:HMPREF0421_21228.
- Dodecanoyl-ACP + Malonyl-acyl-carrierprotein- ⇌ CO2 + 3-oxotetradecanoyl-acp + ACP in the cytosol. Beta-Ketoacyl-Acp Synthetase (EC 2.3.1.179, 2.3.1.180, 2.3.1.41), encoded by gvg:HMPREF0421_21228.
- HMA + NADP ⇌ 3-oxotetradecanoyl-acp + NADPH in the cytosol. 3-Oxo-Meristoyl-[Acyl-Carrier Protein] Reductase (EC 1.1.1.100, 2.3.1.85, 2.3.1.86), encoded by gvg:HMPREF0421_21228 or gvh:HMPREF9231_0565.
- Malonyl-CoA + H+ + ACP ⇌ CoA + Malonyl-acyl-carrierprotein- in the cytosol. FabD (EC 2.3.1.39, 2.3.1.85, 2.3.1.86), encoded by gvg:HMPREF0421_21228.
- Octanoyl-ACP + Malonyl-acyl-carrierprotein- ⇌ 3-oxodecanoyl-acp + CO2 + ACP in the cytosol. 3-oxo-decanoyl-[acyl-carrier protein] synthase (EC 2.3.1.179, 2.3.1.180, 2.3.1.41), encoded by gvg:HMPREF0421_21228.
- (R)-3-Hydroxydecanoyl-[acyl-carrier protein] + NADP ⇌ NADPH + H+ + 3-oxodecanoyl-acp in the cytosol. (3R)-3-Hydroxydecanoyl-[acyl-carrier-protein]:NADP+ oxidoreductase (EC 1.1.1.100, 2.3.1.85, 2.3.1.86), encoded by gvg:HMPREF0421_21228 or gvh:HMPREF9231_0565.
- Acetyl-CoA + ACP ⇌ CoA + Acetyl-ACP in the cytosol. 3-oxoacyl-[acyl-carrier-protein] synthase III, beta-ketoacyl-ACP synthase III / 3-ketoacyl-acyl carrier protein synthase III (KAS III) (EC 2.3.1.179, 2.3.1.180, 2.3.1.38), encoded by gvg:HMPREF0421_21228.
- Butyryl-ACP + Malonyl-acyl-carrierprotein- ⇌ 3-Oxohexanoyl-[acp] + CO2 + ACP in the cytosol. 3-oxo-hexanoyl-[acyl-carrier protein] synthase (EC 2.3.1.179, 2.3.1.180, 2.3.1.41), encoded by gvg:HMPREF0421_21228.
- NADP + D-3-Hydroxyhexanoyl-[acp] ⇌ NADPH + 3-Oxohexanoyl-[acp] in the cytosol. 3-Hydroxyhexanoyl-[Acyl-Carrier Protein] Reductase (EC 1.1.1.100, 2.3.1.85, 2.3.1.86), encoded by gvg:HMPREF0421_21228 or gvh:HMPREF9231_0565.
- H+ + Hexanoyl-ACP + Malonyl-acyl-carrierprotein- ⇌ CO2 + 3-oxooctanoyl-acp + ACP in the cytosol. 3-oxo-octanoyl-[acyl-carrier protein] synthase (EC 2.3.1.179, 2.3.1.180, 2.3.1.41), encoded by gvg:HMPREF0421_21228.
- (R)-3-Hydroxyoctanoyl-[acyl-carrier protein] + NADP ⇌ 3-oxooctanoyl-acp + NADPH + H+ in the cytosol. (3R)-3-Hydroxyoctanoyl-[acyl-carrier-protein]:NADP+ oxidoreductase (EC 1.1.1.100, 2.3.1.85, 2.3.1.86), encoded by gvg:HMPREF0421_21228 or gvh:HMPREF9231_0565.
- NADPH + H+ + 3-Oxostearoyl-[acp] ⇌ NADP + 3-Hydroxystearoyl-[acp] in the cytosol. 3-oxoacyl-[acyl-carrier-protein] reductase (EC 1.1.1.100), encoded by gvg:HMPREF0421_21228 or gvh:HMPREF9231_0565.
- 3-Hydroxystearoyl-[acp] ⇌ (2E)-Octadecenoyl-[acp] + H2O in the cytosol. 3-Hydroxyacyl-Thioester Dehydratase (EC 4.2.1.-), encoded by gvg:HMPREF0421_21228.
- Stearoyl-[acyl-carrier protein] + NAD ⇌ NADH + H+ + (2E)-Octadecenoyl-[acp] in the cytosol. Trans-Octadec-2-Enoyl-[Acyl-Carrier-Protein] Reductase (EC 1.3.1.-, 1.3.1.9), encoded by gvg:HMPREF0421_21228.
- Dodecanoyl-ACP + NAD ⇌ (2E)-Dodecenoyl-[acp] + NADH + 2 H+ in the cytosol. Trans Dodec-2-Enoyl-[Acp] Reductase (EC 1.3.1.9, 2.3.1.86), encoded by gvg:HMPREF0421_21228.
- D-3-Hydroxydodecanoyl-[acp] ⇌ H2O + (2E)-Dodecenoyl-[acp] in the cytosol. Fatty-Acid Synthase (EC 2.3.1.85, 2.3.1.86, 4.2.1.58), encoded by gvg:HMPREF0421_21228.
- Decanoyl-ACP + NAD ⇌ (2E)-Decenoyl-[acp] + NADH + 2 H+ in the cytosol. 2enoyl-acp reductase (c10:0) (EC 1.3.1.9, 2.3.1.86), encoded by gvg:HMPREF0421_21228.
- (R)-3-Hydroxydecanoyl-[acyl-carrier protein] ⇌ H2O + H+ + (2E)-Decenoyl-[acp] in the cytosol. Fatty-Acid Synthase (EC 2.3.1.85, 2.3.1.86, 4.2.1.58), encoded by gvg:HMPREF0421_21228.
- (R)-3-Hydroxyoctanoyl-[acyl-carrier protein] ⇌ (2E)-Octenoyl-[acp] + H2O in the cytosol. Fatty-Acid Synthase (EC 2.3.1.85, 2.3.1.86, 4.2.1.58), encoded by gvg:HMPREF0421_21228.
- Octanoyl-ACP + NAD ⇌ NADH + H+ + (2E)-Octenoyl-[acp] in the cytosol. Trans Oct-2-Enoyl-[Acp] Reductase (EC 1.3.1.9, 2.3.1.86), encoded by gvg:HMPREF0421_21228.
- HMA ⇌ (2E)-Tetradecenoyl-[acp] + H2O in the cytosol. Fatty-Acid Synthase (EC 2.3.1.85, 2.3.1.86, 4.2.1.59), encoded by gvg:HMPREF0421_21228.
- NAD + Myristoyl-ACP ⇌ NADH + 2 H+ + (2E)-Tetradecenoyl-[acp] in the cytosol. C-acyltransferase(decarboxylating, oxoacyl- and enoyl-reducing) (EC 1.3.1.9, 2.3.1.86), encoded by gvg:HMPREF0421_21228.
- NAD + hexadecanoyl-acp ⇌ (2E)-Hexadecenoyl-[acp] + NADH + H+ in the cytosol. 2enoyl-acp reductase (c16:0) (EC 1.3.1.9, 2.3.1.86), encoded by gvg:HMPREF0421_21228.
- 2 H+ + R-3-hydroxypalmitoyl-acyl-carrierprotein- ⇌ H2O + (2E)-Hexadecenoyl-[acp] in the cytosol. Fatty-Acid Synthase (EC 2.3.1.85, 2.3.1.86, 4.2.1.61), encoded by gvg:HMPREF0421_21228.
- Hexanoyl-ACP + NAD ⇌ (2E)-Hexenoyl-[acp] + NADH + H+ in the cytosol. Trans Hex-2-Enoyl-[Acp]-Reductase (EC 1.3.1.9, 2.3.1.86), encoded by gvg:HMPREF0421_21228.
- D-3-Hydroxyhexanoyl-[acp] ⇌ H2O + (2E)-Hexenoyl-[acp] in the cytosol. Fatty-Acid Synthase (EC 2.3.1.85, 2.3.1.86, 4.2.1.58), encoded by gvg:HMPREF0421_21228.
- Butyryl-ACP + NAD ⇌ But-2-enoyl-[acyl-carrier protein] + NADH + 2 H+ in the cytosol. 2enoyl-acp reductase (c4:0) (EC 1.3.1.9, 2.3.1.86), encoded by gvg:HMPREF0421_21228.
- (R)-3-Hydroxybutanoyl-[acyl-carrier protein] ⇌ H2O + But-2-enoyl-[acyl-carrier protein] in the cytosol. Crotonoyl-[Acyl-Carrier-Protein] Hydratase (EC 4.2.1.58), encoded by gvg:HMPREF0421_21228.
- ATP + Acetyl-CoA + H2CO3 → ADP + Phosphate + H+ + Malonyl-CoA in the cytosol. ACCOACr (EC 6.4.1.2), encoded by gvh:HMPREF9231_0303.

Subsystem: Fatty acid biosynthesis